filtered-Reactions.tbl (DriesClose/Validation-PaRMMoSaHN): seleno-amino acid biosynthesis (plants)
Organism: an organism or community that the file does not name
5 reactions and 4 genes.

- H2S + O-Acetyl-L-serine => Acetate + L-Cysteine in the cytosol. O3-acetyl-L-serine:hydrogen-sulfide 2-amino-2-carboxyethyltransferase (EC 2.5.1.47), encoded by KMAKEL_12665. KEGG R00897; MetaNetX MNXR97007.
- O-Acetyl-L-serine + H2S2O3 <=> H+ + Acetate + S-sulfocysteine in the cytosol. O3-Acetyl-L-serine acetate-lyase (adding hydrogen sulfide) (EC 2.5.1.47), encoded by KMAKEL_12665. KEGG R03132; MetaNetX MNXR95415.
- O-Acetyl-L-serine + Selenide <=> H+ + Acetate + L-Selenocysteine in the cytosol. cysteine synthase (Selenide) (EC 2.5.1.47), encoded by KMAKEL_12665. KEGG R03601; MetaNetX MNXR95414.
- O-Acetyl-L-serine + Selenide => H+ + Acetate + Selenocysteine in the cytosol. O3-Acetyl-L-serine acetate-lyase (adding hydrogen sulfide) (EC 2.5.1.47), encoded by KMAKEL_12665. KEGG R03601; MetaNetX MNXR95414.
- O-Acetyl-L-serine + H2S2O3 + trdrd => H+ + Acetate + L-Cysteine + Sulfite + trdox in the cytosol. O3-acetyl-L-serine:thiosulfate 2-amino-2-carboxyethyltransferase (reducing, L-cysteine-forming) (EC 2.5.1.49), encoded by KMAKEL_01360 or KMAKEL_02960 or KMAKEL_12665 or KMAKEL_12675. KEGG R04859; MetaNetX MNXR95636.